A KEGG organism pathway
Organism: Staphylococcus haemolyticus Sh29/312/L2 (Prokaryotes > Bacteria > Bacilli > Staphylococcus)
Projected from a reference pathway through KEGG orthologs, so not all of it need apply to this organism.

Reaction sequence 1:
1) ADP => dADP. dADP + Thioredoxin disulfide + H2O <=> Thioredoxin + ADP (R02017, EC 1.17.4.1). Catalysed by ribonucleoside-diphosphate reductase alpha chain: nrdE (ShL2_02013); ribonucleoside-diphosphate reductase beta chain: nrdF (ShL2_02012).
2) dADP <=> dATP. ATP + dADP <=> ADP + dATP (R01137, EC 2.7.4.6). Catalysed by nucleoside-diphosphate kinase: ndk (ShL2_01328).
3) New starting compound: GDP => dGDP. dGDP + Thioredoxin disulfide + H2O <=> GDP + Thioredoxin (R02019, EC 1.17.4.1). Catalysed by ribonucleoside-diphosphate reductase alpha chain: nrdE; ribonucleoside-diphosphate reductase beta chain: nrdF.
4) dGDP <=> dGTP. ATP + dGDP <=> ADP + dGTP (R01857, EC 2.7.4.6). Catalysed by nucleoside-diphosphate kinase: ndk.
5) New starting compound: CDP => dCDP. dCDP + Thioredoxin disulfide + H2O <=> Thioredoxin + CDP (R02024, EC 1.17.4.1). Catalysed by ribonucleoside-diphosphate reductase alpha chain: nrdE; ribonucleoside-diphosphate reductase beta chain: nrdF.
6) dCDP <=> dCTP. ATP + dCDP <=> ADP + dCTP (R02326, EC 2.7.4.6). Catalysed by nucleoside-diphosphate kinase: ndk.
7) New starting compound: UDP <=> dUDP. dUDP + Thioredoxin disulfide + H2O <=> Thioredoxin + UDP (R02018, EC 1.17.4.1). Catalysed by ribonucleoside-diphosphate reductase alpha chain: nrdE; ribonucleoside-diphosphate reductase beta chain: nrdF.
8) dUDP <=> dUTP. ATP + dUDP <=> ADP + dUTP (R02331, EC 2.7.4.6). Catalysed by nucleoside-diphosphate kinase: ndk.

Reaction sequence 2:
1) IMP => Xanthosine 5'-phosphate. IMP + NAD+ + H2O <=> Xanthosine 5'-phosphate + NADH + H+ (R01130, EC 1.1.1.205). Catalysed by IMP dehydrogenase: guaB (ShL2_02358).
2) Xanthosine 5'-phosphate => GMP. ATP + Xanthosine 5'-phosphate + Ammonia <=> AMP + Diphosphate + GMP (R01230, EC 6.3.5.2). Catalysed by GMP synthase (glutamine-hydrolysing): guaA (ShL2_02357). Alternatively: ATP + Xanthosine 5'-phosphate + L-Glutamine + H2O <=> AMP + Diphosphate + GMP + L-Glutamate (R01231, EC 6.3.5.2). Catalysed by GMP synthase (glutamine-hydrolysing): guaA.
3) GMP <=> GDP. ATP + GMP <=> ADP + GDP (R00332, EC 2.7.4.8). Catalysed by guanylate kinase: gmk (ShL2_01637).
4) GDP <=> GTP. ATP + GDP <=> ADP + GTP (R00330, EC 2.7.4.6). Catalysed by nucleoside-diphosphate kinase: ndk.

Reaction sequence 3:
1) UMP <=> UDP. ATP + UMP <=> ADP + UDP (R00158, EC 2.7.4.22). Catalysed by uridylate kinase: smbA (ShL2_01589).
2) UDP <=> UTP. ATP + UDP <=> ADP + UTP (R00156, EC 2.7.4.6). Catalysed by nucleoside-diphosphate kinase: ndk.
3) UTP => CTP. ATP + UTP + Ammonia <=> ADP + Orthophosphate + CTP (R00571, EC 6.3.4.2). Catalysed by CTP synthase: ctrA (ShL2_00799). Alternatively: ATP + UTP + L-Glutamine + H2O <=> ADP + Orthophosphate + CTP + L-Glutamate (R00573, EC 6.3.4.2). Catalysed by CTP synthase: ctrA.
4) CTP <=> CDP. ATP + CDP <=> ADP + CTP (R00570, EC 2.7.4.6). Catalysed by nucleoside-diphosphate kinase: ndk.

Reaction sequence 4:
1) IMP => N6-(1,2-Dicarboxyethyl)-AMP. GTP + IMP + L-Aspartate <=> GDP + Orthophosphate + N6-(1,2-Dicarboxyethyl)-AMP (R01135, EC 6.3.4.4). Catalysed by adenylosuccinate synthase: purA (ShL2_00016).
2) N6-(1,2-Dicarboxyethyl)-AMP => AMP. N6-(1,2-Dicarboxyethyl)-AMP <=> Fumarate + AMP (R01083, EC 4.3.2.2). Catalysed by adenylosuccinate lyase: purB (ShL2_00931).
3) AMP <=> ADP. ATP + AMP <=> 2 ADP (R00127, EC 2.7.4.3). Catalysed by adenylate kinase: adk (ShL2_00722).
4) ADP <=> ATP. ATP + NDP <=> ADP + Nucleoside triphosphate (R00331, EC 2.7.4.6). Catalysed by nucleoside-diphosphate kinase: ndk.

Reaction sequence 5 (genes listed for only part of it):
1) UDP <=> dUDP. Reaction R02018 (nrdE, nrdF), as in step 7 of reaction sequence 1.
2) dUDP <=> dUTP. Reaction R02331 (ndk), as in step 8 of reaction sequence 1.
3) dUTP => dUMP. Reaction R02100. No gene is listed for this step.
4) dUMP => dTMP. dUMP + 5,10-Methylenetetrahydrofolate <=> Dihydrofolate + dTMP (R02101, EC 2.1.1.45). Catalysed by thymidylate synthase: thyA (ShL2_01363).
5) dTMP => dTDP. ATP + dTMP <=> ADP + dTDP (R02094, EC 2.7.4.9). Catalysed by dTMP kinase: tmk (ShL2_02314).
6) dTDP <=> dTTP. ATP + dTDP <=> ADP + dTTP (R02093, EC 2.7.4.6). Catalysed by nucleoside-diphosphate kinase: ndk.

Reaction sequence 6 (genes listed for only part of it):
1) AMP => IMP. Reaction R00181. No gene is listed for this step.
2) IMP => Inosine. IMP + H2O <=> Inosine + Orthophosphate (R01126, EC 3.1.3.5). Catalysed by 2',3'-cyclic-nucleotide 2'-phosphodiesterase / 3'-nucleotidase / 5'-nucleotidase: sasH (ShL2_02238).
3) From the substrate of step 1: AMP => Adenosine. AMP + H2O <=> Adenosine + Orthophosphate (R00183, EC 3.1.3.5). Catalysed by 2',3'-cyclic-nucleotide 2'-phosphodiesterase / 3'-nucleotidase / 5'-nucleotidase: sasH.
4) Adenosine => Inosine. Adenosine + H2O <=> Inosine + Ammonia (R01560, EC 3.5.4.4). Catalysed by purine-nucleoside/S-methyl-5'-thioadenosine phosphorylase / adenosine deaminase: ShL2_01660.
5) Inosine <=> Hypoxanthine. Inosine + Orthophosphate <=> Hypoxanthine + alpha-D-Ribose 1-phosphate (R01863, EC 2.4.2.1). Catalysed by purine-nucleoside phosphorylase: deoD (ShL2_00787); purine-nucleoside/S-methyl-5'-thioadenosine phosphorylase / adenosine deaminase: ShL2_01660.
6) Hypoxanthine => Xanthine. Reaction R01768 or R01769. No gene is listed for this step.
7) Xanthine => Urate. Reaction R02103 or R02107. No gene is listed for this step.

Reaction sequence 7 (genes listed for only part of it):
1) GMP => Guanosine. GMP + H2O <=> Guanosine + Orthophosphate (R01227, EC 3.1.3.5). Catalysed by 2',3'-cyclic-nucleotide 2'-phosphodiesterase / 3'-nucleotidase / 5'-nucleotidase: sasH.
2) Guanosine <=> Guanine. Guanosine + Orthophosphate <=> Guanine + alpha-D-Ribose 1-phosphate (R02147, EC 2.4.2.1). Catalysed by purine-nucleoside phosphorylase: deoD; purine-nucleoside/S-methyl-5'-thioadenosine phosphorylase / adenosine deaminase: ShL2_01660.
3) Guanine => Xanthine. Reaction R01676. No gene is listed for this step.
4) Xanthine => Urate. Reaction R02103 or R02107. No gene is listed for this step.

Further reactions:
- Adenine <=> AMP. AMP + Diphosphate <=> Adenine + 5-Phospho-alpha-D-ribose 1-diphosphate (R00190, EC 2.4.2.7). Catalysed by adenine phosphoribosyltransferase: apt (ShL2_01168).
- Hypoxanthine => IMP. IMP + Diphosphate <=> Hypoxanthine + 5-Phospho-alpha-D-ribose 1-diphosphate (R01132, EC 2.4.2.8). Catalysed by hypoxanthine phosphoribosyltransferase: hpt (ShL2_02286).
- GMP => IMP. IMP + Ammonia + NADP+ <=> GMP + NADPH + H+ (R01134, EC 1.7.1.7). Catalysed by GMP reductase: guaC (ShL2_01447).
- Deoxyguanosine => dGMP. ATP + Deoxyguanosine <=> ADP + dGMP (R01967, EC 2.7.1.113). Catalysed by deoxyguanosine kinase: ShL2_02225.
- dGMP => Deoxyguanosine. dGMP + H2O <=> Deoxyguanosine + Orthophosphate (R01968, EC 3.1.3.5). Catalysed by 2',3'-cyclic-nucleotide 2'-phosphodiesterase / 3'-nucleotidase / 5'-nucleotidase: sasH.
- Deoxyguanosine <=> Guanine. Deoxyguanosine + Orthophosphate <=> Guanine + 2-Deoxy-D-ribose 1-phosphate (R01969, EC 2.4.2.1). Catalysed by purine-nucleoside phosphorylase: deoD.
- Guanine => GMP. GMP + Diphosphate <=> Guanine + 5-Phospho-alpha-D-ribose 1-diphosphate (R01229, EC 2.4.2.22, 2.4.2.8). Catalysed by hypoxanthine phosphoribosyltransferase: hpt; xanthine phosphoribosyltransferase: xprT (ShL2_02360).
- dGMP <=> dGDP. ATP + dGMP <=> ADP + dGDP (R02090, EC 2.7.4.8). Catalysed by guanylate kinase: gmk.
- Uracil => UMP. UMP + Diphosphate <=> Uracil + 5-Phospho-alpha-D-ribose 1-diphosphate (R00966, EC 2.4.2.9). Catalysed by uracil phosphoribosyltransferase: upp (ShL2_00814); pyrimidine operon attenuation protein / uracil phosphoribosyltransferase: pyrR (ShL2_01648).
- UMP => Uridine. UMP + H2O <=> Uridine + Orthophosphate (R00963, EC 3.1.3.5). Catalysed by 2',3'-cyclic-nucleotide 2'-phosphodiesterase / 3'-nucleotidase / 5'-nucleotidase: sasH.
- Uridine => UMP. ATP + Uridine <=> ADP + UMP (R00964, EC 2.7.1.48). Catalysed by uridine kinase: udk (ShL2_01190).
- Uridine => UMP. GTP + Uridine <=> GDP + UMP (R00968, EC 2.7.1.48). Catalysed by uridine kinase: udk.
- Uridine <=> Uracil. Uridine + Orthophosphate <=> Uracil + alpha-D-Ribose 1-phosphate (R01876, EC 2.4.2.2). Catalysed by pyrimidine-nucleoside phosphorylase: pdp (ShL2_00789).
- CMP => Cytidine. CMP + H2O <=> Cytidine + Orthophosphate (R00511, EC 3.1.3.5). Catalysed by 2',3'-cyclic-nucleotide 2'-phosphodiesterase / 3'-nucleotidase / 5'-nucleotidase: sasH.
- Cytidine => CMP. ATP + Cytidine <=> ADP + CMP (R00513, EC 2.7.1.48). Catalysed by uridine kinase: udk.
- CMP <=> CDP. ATP + CMP <=> ADP + CDP (R00512, EC 2.7.4.25). Catalysed by CMP/dCMP kinase: cmk (ShL2_01319).
- Cytidine => CMP. GTP + Cytidine <=> GDP + CMP (R00517, EC 2.7.1.48). Catalysed by uridine kinase: udk.
- Cytidine => Uridine. Cytidine + H2O <=> Uridine + Ammonia (R01878, EC 3.5.4.5). Catalysed by cytidine deaminase: cdd (ShL2_01230).
- Cytidine <=> Cytosine. Cytidine + Orthophosphate <=> Cytosine + alpha-D-Ribose 1-phosphate (R02296, EC 2.4.2.2). Catalysed by pyrimidine-nucleoside phosphorylase: pdp.
- dCMP => dUMP. dCMP + H2O <=> dUMP + Ammonia (R01663, EC 3.5.4.12). Catalysed by dCMP deaminase: comEB (ShL2_01209).
- dUMP => dUDP. ATP + dUMP <=> ADP + dUDP (R02098, EC 2.7.4.9). Catalysed by dTMP kinase: tmk.
- dUMP => Deoxyuridine. dUMP + H2O <=> Deoxyuridine + Orthophosphate (R02102, EC 3.1.3.5). Catalysed by 2',3'-cyclic-nucleotide 2'-phosphodiesterase / 3'-nucleotidase / 5'-nucleotidase: sasH.
- Deoxyuridine => dUMP. ATP + Deoxyuridine <=> ADP + dUMP (R02099, EC 2.7.1.21). Catalysed by thymidine kinase: tdk (ShL2_00807).
- dCMP => Deoxycytidine. dCMP + H2O <=> Deoxycytidine + Orthophosphate (R01664, EC 3.1.3.5). Catalysed by 2',3'-cyclic-nucleotide 2'-phosphodiesterase / 3'-nucleotidase / 5'-nucleotidase: sasH.
- Deoxycytidine => dCMP. ATP + Deoxycytidine <=> ADP + dCMP (R01666, EC 2.7.1.74). Catalysed by deoxyadenosine/deoxycytidine kinase: ShL2_02226.
- dCMP <=> dCDP. ATP + dCMP <=> ADP + dCDP (R01665, EC 2.7.4.25). Catalysed by CMP/dCMP kinase: cmk.
- Deoxycytidine => Deoxyuridine. Deoxycytidine + H2O <=> Deoxyuridine + Ammonia (R02485, EC 3.5.4.5). Catalysed by cytidine deaminase: cdd.
- dTMP => Thymidine. dTMP + H2O <=> Thymidine + Orthophosphate (R01569, EC 3.1.3.5). Catalysed by 2',3'-cyclic-nucleotide 2'-phosphodiesterase / 3'-nucleotidase / 5'-nucleotidase: sasH.
- Thymidine => dTMP. ATP + Thymidine <=> ADP + dTMP (R01567, EC 2.7.1.21). Catalysed by thymidine kinase: tdk.
- Thymidine <=> Thymine. Thymidine + Orthophosphate <=> Thymine + 2-Deoxy-D-ribose 1-phosphate (R01570, EC 2.4.2.2). Catalysed by pyrimidine-nucleoside phosphorylase: pdp.
- Adenosine <=> Adenine. Adenosine + Orthophosphate <=> Adenine + alpha-D-Ribose 1-phosphate (R01561, EC 2.4.2.1). Catalysed by purine-nucleoside phosphorylase: deoD; purine-nucleoside/S-methyl-5'-thioadenosine phosphorylase / adenosine deaminase: ShL2_01660.
- Xanthine => Xanthosine 5'-phosphate. Xanthosine 5'-phosphate + Diphosphate <=> Xanthine + 5-Phospho-alpha-D-ribose 1-diphosphate (R02142, EC 2.4.2.22, 2.4.2.8). Catalysed by hypoxanthine phosphoribosyltransferase: hpt; xanthine phosphoribosyltransferase: xprT.
- Xanthosine 5'-phosphate => Xanthosine. Xanthosine 5'-phosphate + H2O <=> Xanthosine + Orthophosphate (R02719, EC 3.1.3.5). Catalysed by 2',3'-cyclic-nucleotide 2'-phosphodiesterase / 3'-nucleotidase / 5'-nucleotidase: sasH.
- Xanthosine <=> Xanthine. Xanthosine + Orthophosphate <=> Xanthine + alpha-D-Ribose 1-phosphate (R02297, EC 2.4.2.1). Catalysed by purine-nucleoside phosphorylase: deoD.
- XTP => Xanthosine 5'-phosphate. XTP + H2O <=> Xanthosine 5'-phosphate + Diphosphate (R02720, EC 3.6.1.66). Catalysed by XTP/dITP diphosphohydrolase: ShL2_01680.
- dIDP <=> dITP. ATP + dIDP <=> ADP + dITP (R03530, EC 2.7.4.6). Catalysed by nucleoside-diphosphate kinase: ndk.
- dITP => 2'-Deoxyinosine 5'-phosphate. dITP + H2O <=> 2'-Deoxyinosine 5'-phosphate + Diphosphate (R03531, EC 3.6.1.66). Catalysed by XTP/dITP diphosphohydrolase: ShL2_01680.
- 2'-Deoxyinosine 5'-phosphate => Deoxyinosine. 2'-Deoxyinosine 5'-phosphate + H2O <=> Deoxyinosine + Orthophosphate (R12958, EC 3.1.3.5). Catalysed by 2',3'-cyclic-nucleotide 2'-phosphodiesterase / 3'-nucleotidase / 5'-nucleotidase: sasH.
- Deoxyinosine <=> Hypoxanthine. Deoxyinosine + Orthophosphate <=> Hypoxanthine + 2-Deoxy-D-ribose 1-phosphate (R02748, EC 2.4.2.1). Catalysed by purine-nucleoside phosphorylase: deoD.
- IDP <=> ITP. ATP + IDP <=> ADP + ITP (R00722, EC 2.7.4.6). Catalysed by nucleoside-diphosphate kinase: ndk.
- dAMP <=> dADP. ATP + dAMP <=> ADP + dADP (R01547, EC 2.7.4.3). Catalysed by adenylate kinase: adk.
- dAMP => Deoxyadenosine. dAMP + H2O <=> Deoxyadenosine + Orthophosphate (R02088, EC 3.1.3.5). Catalysed by 2',3'-cyclic-nucleotide 2'-phosphodiesterase / 3'-nucleotidase / 5'-nucleotidase: sasH.
- Deoxyadenosine => dAMP. ATP + Deoxyadenosine <=> ADP + dAMP (R02089, EC 2.7.1.76). Catalysed by deoxyadenosine/deoxycytidine kinase: ShL2_02226.
- Deoxyadenosine <=> Adenine. Deoxyadenosine + Orthophosphate <=> Adenine + 2-Deoxy-D-ribose 1-phosphate (R02557, EC 2.4.2.1). Catalysed by purine-nucleoside phosphorylase: deoD.

Name of this pathway: Nucleotide metabolism - Staphylococcus haemolyticus Sh29/312/L2
KEGG pathway shh01232
Class: Pathway map

Modules complete in this genome:
- Adenine ribonucleotide biosynthesis, IMP => ADP,ATP (M00049)
- Guanine ribonucleotide biosynthesis, IMP => GDP,GTP (M00050)
- Pyrimidine ribonucleotide biosynthesis, UMP => UDP/UTP,CDP/CTP (M00052)
- Deoxyribonucleotide biosynthesis, ADP/GDP/CDP/UDP => dATP/dGTP/dCTP/dUTP (M00053)
